# Cardiolipin Biosynthesis CL(i-13:0/i-12:0/a-17:0/i-17:0)[rac] (SMP0554852)

Organism: Bos taurus
Category: Metabolite Pathway / Metabolic
Propagated by homology from SMP0376703

## Description
Cardiolipin (CL) is an important component of the inner mitochondrial membrane where it constitutes about 20% of the total lipid composition. It is essential for the optimal function of numerous enzymes that are involved in mitochondrial energy metabolism (Wikipedia). Cardiolipin biosynthesis occurs mainly in the mitochondria, but there also exists an alternative synthesis route for CDP-diacylglycerol that takes place in the endoplasmic reticulum. This second route may supplement this pathway. All membrane-localized enzymes are coloured dark green in the image. First, dihydroxyacetone phosphate (or glycerone phosphate) from glycolysis is used by the cytosolic enzyme glycerol-3-phosphate dehydrogenase [NAD(+)] to synthesize sn-glycerol 3-phosphate. Second, the mitochondrial outer membrane enzyme glycerol-3-phosphate acyltransferase esterifies an acyl-group to the sn-1 position of sn-glycerol 3-phosphate to form 1-acyl-sn-glycerol 3-phosphate (lysophosphatidic acid or LPA). Third, the enzyme 1-acyl-sn-glycerol-3-phosphate acyltransferase converts LPA into phosphatidic acid (PA or 1,2-diacyl-sn-glycerol 3-phosphate) by esterifying an acyl-group to the sn-2 position of the glycerol backbone. PA is then transferred to the inner mitochondrial membrane to continue cardiolipin synthesis. Fourth, magnesium-dependent phosphatidate cytidylyltransferase catalyzes the conversion of PA into CDP-diacylglycerol. Fifth, CDP-diacylglycerol--glycerol-3-phosphate 3-phosphatidyltransferase synthesizes phosphatidylglycerophosphate (PGP). Sixth, phosphatidylglycerophosphatase and protein-tyrosine phosphatase dephosphorylates PGP to form phosphatidylglycerol (PG). Last, cardiolipin synthase catalyzes the synthesis of cardiolipin by transferring a phosphatidyl group from a second CDP-diacylglycerol to PG. It requires a divalent metal cation cofactor.

## Reactions among these elements
1. Dihydroxyacetone phosphate + NADH => Glycerol 3-phosphate + NAD; catalysed by Glycerol-3-phosphate dehydrogenase [NAD(+)], cytoplasmic (GPD1)
2. Isotridecanoyl-CoA + Glycerol 3-phosphate => Coenzyme A + LysoPA(i-13:0/0:0); catalysed by Glycerol-3-phosphate acyltransferase
3. LysoPA(i-13:0/0:0) + Isododecanoyl-CoA => PA(i-13:0/i-12:0) + Coenzyme A; catalysed by 1-Acyl-sn-glycerol-3-phosphate acyltransferase epsilon
4. Cytidine triphosphate + PA(i-13:0/i-12:0) => Pyrophosphate + CDP-DG(i-13:0/i-12:0); catalysed by Phosphatidate cytidylyltransferase 2
5. CDP-DG(i-13:0/i-12:0) + Glycerol 3-phosphate => PGP(i-13:0/i-12:0) + Cytidine monophosphate; catalysed by CDP-diacylglycerol--glycerol-3-phosphate 3-phosphatidyltransferase, mitochondrial

## Proteins
Glycerol-3-phosphate dehydrogenase [NAD(+)], cytoplasmic (GPD1, Q5EA88); Glycerol-3-phosphate dehydrogenase [NAD(+)], cytoplasmic (GPD1, Q2HJE6); Phosphatidate cytidylyltransferase 2 (CDS2, A0JNC1); CDP-diacylglycerol--glycerol-3-phosphate 3-phosphatidyltransferase, mitochondrial (PGS1, Q2KJ28); Glycerol-3-phosphate acyltransferase; 1-Acyl-sn-glycerol-3-phosphate acyltransferase epsilon; Phosphatidylglycerophosphatase and protein-tyrosine phosphatase 1; Cardiolipin synthase

## Genes in the diagram
GPAM, AGPAT4, PTPMT1, CRLS1

## Metabolites
CDP-DG(a-17:0/i-17:0); CDP-DG(i-13:0/i-12:0); Coenzyme A; Cytidine monophosphate; Cytidine triphosphate; Dihydroxyacetone phosphate; Glycerol 3-phosphate; Hydrogen Ion; Isododecanoyl-CoA; Isotridecanoyl-CoA; LysoPA(i-13:0/0:0); NAD; NADH; PA(i-13:0/i-12:0); PG(16:0/16:0); PGP(i-13:0/i-12:0); Phosphate; Pyrophosphate; Water

## References
PMID 16305752, PMID 16276094, PMID 19393038